Cardiolipin Biosynthesis CL(i-12:0/i-20:0/i-13:0/i-24:0) (SMP0053789, PW054697)

Organism: Homo sapiens
Category: Disease

Reactions and transport
1. NADH + Dihydroxyacetone phosphate + Hydrogen Ion => NAD + Glycerol 3-phosphate; enzyme: Glycerol-3-phosphate dehydrogenase [NAD(+)], cytoplasmic (GPD1)
2. Isododecanoyl-CoA + Glycerol 3-phosphate => Coenzyme A + LPA(i-12:0/0:0); enzyme: Glycerol-3-phosphate acyltransferase 1, mitochondrial (GPAM)
3. LPA(i-12:0/0:0) + Isoeicosanoyl-CoA => Coenzyme A + PA(i-12:0/i-20:0); enzyme: 1-acyl-sn-glycerol-3-phosphate acyltransferase epsilon (AGPAT5)
4. Cytidine triphosphate + PA(i-12:0/i-20:0) => CDP-DG(i-12:0/i-20:0) + Pyrophosphate; enzyme: Phosphatidate cytidylyltransferase 2 (CDS2); EC 2.7.7.41
5. CDP-DG(i-12:0/i-20:0) + Glycerol 3-phosphate => Cytidine monophosphate + PGP(i-12:0/i-20:0); enzyme: CDP-diacylglycerol--glycerol-3-phosphate 3-phosphatidyltransferase, mitochondrial (PGS1); EC 2.7.8.5
6. Water + PGP(i-12:0/i-20:0) => Phosphate + PG(i-12:0/i-20:0); enzyme: Phosphatidylglycerophosphatase and protein-tyrosine phosphatase 1 (PTPMT1)
7. CDP-DG(i-13:0/i-24:0) + PG(i-12:0/i-20:0) => Cytidine monophosphate + CL(i-12:0/i-20:0/i-13:0/i-24:0); enzyme: Cardiolipin synthase (CRLS1)

Linked pathways
Glycolysis via Dihydroxyacetone phosphate

Proteins
Phosphatidate cytidylyltransferase 2 (CDS2, O95674); Cardiolipin synthase (CRLS1, Q9UJA2); CDP-diacylglycerol--glycerol-3-phosphate 3-phosphatidyltransferase, mitochondrial (PGS1, Q32NB8); Glycerol-3-phosphate acyltransferase 1, mitochondrial (GPAM, Q9HCL2); Glycerol-3-phosphate dehydrogenase [NAD(+)], cytoplasmic (GPD1, P21695); Phosphatidylglycerophosphatase and protein-tyrosine phosphatase 1 (PTPMT1, Q8WUK0); 1-acyl-sn-glycerol-3-phosphate acyltransferase epsilon (AGPAT5, Q9NUQ2)

Metabolites
CDP-DG(i-12:0/i-20:0); CDP-DG(i-13:0/i-24:0); CL(i-12:0/i-20:0/i-13:0/i-24:0); Coenzyme A; Cytidine monophosphate; Cytidine triphosphate; Dihydroxyacetone phosphate; Glycerol 3-phosphate; Hydrogen Ion; Isododecanoyl-CoA; Isoeicosanoyl-CoA; LPA(i-12:0/0:0); NAD; NADH; PA(i-12:0/i-20:0); PG(i-12:0/i-20:0); PGP(i-12:0/i-20:0); Phosphate; Pyrophosphate; Water

Description
Cardiolipin (CL) is an important component of the inner mitochondrial membrane where it constitutes about 20% of the total lipid composition. It is essential for the optimal function of numerous enzymes that are involved in mitochondrial energy metabolism. (Wikipedia) Cardiolipin biosynthesis occurs mainly in the mitochondria, but there also exists an alternative synthesis route for CDP-diacylglycerol that takes place in the endoplasmic reticulum. This second route may supplement this pathway. All membrane-localized enzymes are coloured dark green in the image. First, dihydroxyacetone phosphate (or glycerone phosphate) from glycolysis is used by the cytosolic enzyme glycerol-3-phosphate dehydrogenase [NAD(+)] to synthesize sn-glycerol 3-phosphate. Second, the mitochondrial outer membrane enzyme glycerol-3-phosphate acyltransferase esterifies an acyl-group to the sn-1 position of sn-glycerol 3-phosphate to form 1-acyl-sn-glycerol 3-phosphate (lysophosphatidic acid or LPA). Third, the enzyme 1-acyl-sn-glycerol-3-phosphate acyltransferase converts LPA into phosphatidic acid (PA or 1,2-diacyl-sn-glycerol 3-phosphate) by esterifying an acyl-group to the sn-2 position of the glycerol backbone. PA is then transferred to the inner mitochondrial membrane to continue cardiolipin synthesis. Fourth, magnesium-dependent phosphatidate cytidylyltransferase catalyzes the conversion of PA into CDP-diacylglycerol. Fifth, CDP-diacylglycerol--glycerol-3-phosphate 3-phosphatidyltransferase synthesizes phosphatidylglycerophosphate (PGP). Sixth, phosphatidylglycerophosphatase and protein-tyrosine phosphatase dephosphorylates PGP to form phosphatidylglycerol (PG). Last, cardiolipin synthase catalyzes the synthesis of cardiolipin by transferring a phosphatidyl group from a second CDP-diacylglycerol to PG. It requires a divalent metal cation cofactor. Newly synthesized cardiolipins undergo remodeling, a process carried out by the enzyme tafazzin. A mutated tafazzin gene disrupts this post-synthetic remodeling and causes Barth syndrome (BTHS), an X-linked human disease (PMID: 16973164). BTHS patients seem to lack acyl specificity and consequently, many potential cardiolipin species can exist (PMID: 16226238).

References
PMID 16678169, PMID 21173190, PMID 22409430, PMID 18238778, PMID 16460752, PMID 24549054, PMID 7772607, PMID 14702039, PMID 17974005